Peroxisome - Cobetia sp. UIB-001
KEGG pathway cobu04146
Organism: Cobetia sp. UIB-001 (Prokaryotes > Bacteria > other Gammaproteobacteria > Cobetia)
The steps and any description are KEGG's general ones. This genome's genes are matched to them by orthology.
Only part of this genome's gene assignments is listed here.
Class: Cellular Processes > Transport and catabolism

[Genes]
  icd (HA399_13520): isocitrate dehydrogenase [K00031; EC 1.1.1.42]
